143 (SBRG/bigg_models): Anaplerotic Reactions
Organism: an organism or community that the file does not name
8 reactions and 10 genes.

1. Isocitrate lyase (ICL), EC 4.1.3.1
   Isocitrate -> Succinate + Glyoxylate  (cytosol)
   Genes: ECP_4225

2. Malate synthase (MALS), EC 2.3.3.9
   Glyoxylate + Acetyl-CoA + H2O -> CoA + L-Malate + H+  (cytosol)
   Genes: ECP_4224 or ECP_3053

3. Malic enzyme (NAD) (ME1), EC 1.1.1.38, 1.1.1.39
   NAD+ + L-Malate -> NADH + CO2 + Pyruvate  (cytosol)
   Genes: ECP_1481

4. Malic enzyme (NADP) (ME2), EC 1.1.1.40
   L-Malate + NADP+ -> Pyruvate + NADPH + CO2  (cytosol)
   Genes: ECP_2475

5. Inorganic diphosphatase (PPA), EC 3.6.1.1
   H2O + Diphosphate -> 2 Phosphate + H+  (cytosol)
   Genes: ECP_2726 or ECP_4476 or ECP_2504

6. Inorganic triphosphatase (PPA2), EC 3.6.1.25
   H2O + Inorganic triphosphate -> Phosphate + Diphosphate + H+  (cytosol)
   Genes: ECP_2504 or ECP_2726

7. Phosphoenolpyruvate carboxylase (PPC), EC 4.1.1.31
   H2O + Phosphoenolpyruvate + CO2 -> Oxaloacetate + H+ + Phosphate  (cytosol)
   Genes: ECP_4169

8. Phosphoenolpyruvate carboxykinase (PPCK), EC 4.1.1.49
   Oxaloacetate + ATP -> ADP + CO2 + Phosphoenolpyruvate  (cytosol)
   Genes: ECP_3489